Lactobacillus reuteri strain 609d (Tjmoutinho/Lactobacillus): Peptidoglycan biosynthesis
Organism: Limosilactobacillus reuteri
7 reactions and 4 genes.
The model file names no subsystems; reactions are grouped by the subsystem or pathway that their identifiers have in BiGG, VMH, KEGG or MetaCyc, so a group may be only a fragment of its pathway.

1. UDP-N-acetylmuramoyl-L-alanyl-D-glutamate:L-lysine gamma-ligase (ADP-forming) (rxn02009_c), EC 6.3.2.7
   ATP + L-Lysine + UDP-N-acetylmuramoyl-L-alanyl-D-glutamate ⇌ ADP + Phosphate + H+ + UDP-N-acetylmuramoyl-L-alanyl-D-glutamyl-L-lysine  (cytosol)
   Genes: 1598_._319_._peg_._1797

2. Undecaprenyl-diphosphate phosphohydrolase (rxn03901_c), EC 3.6.1.27
   H2O + Bactoprenyl diphosphate → Phosphate + 2 H+ + Undecaprenylphosphate  (cytosol)

3. UDPMurAc(oyl-L-Ala-D-gamma-Glu-L-Lys-D-Ala-D-Ala):undecaprenyl-phosphate phospho-N-acetylmuramoyl-pentapeptide-transferase (rxn03903_c), EC 2.7.8.13
   Undecaprenylphosphate + UDPMurAc(oyl-L-Ala-D-gamma-Glu-L-Lys-D-Ala-D-Ala) ⇌ UMP + MurAc(oyl-L-Ala-D-gamma-Glu-L-Lys-D-Ala-D-Ala)-diphospho- undecaprenol  (cytosol)
   Genes: 1598_._319_._peg_._2001

4. UDP-N-acetylmuramoyl-L-alanyl-gamma-D-glutamyl-meso-2,6-diaminopimeloyl-D-alanyl-D-alanine:undecaprenyl-phosphate phospho-N-acetylmuramoyl-pentapeptide-transferase (rxn03904_c), EC 2.7.8.13
   Undecaprenylphosphate + UDP-N-acetylmuramoyl-L-alanyl-D-glutamyl-6-carboxy-L-lysyl-D-alanyl- D-alanine ⇌ UMP + Undecaprenyl-diphospho-N-acetylmuramoyl-L-alanyl-D-glutamyl-meso-2-6-diaminopimeloyl-D-alanyl-D-alanine  (cytosol)
   Genes: 1598_._319_._peg_._2001

5. UDP-N-acetyl-D-glucosamine:undecaprenyl-diphospho-N-acetylmuramoyl-L-alanyl-gamma-D-glutamyl-meso-2,6-diaminopimeloyl-D-alanyl-D-alanine 4-beta-N-acetylglucosaminlytransferase (rxn03408_c), EC 2.4.1.227
   UDP-N-acetylglucosamine + Undecaprenyl-diphospho-N-acetylmuramoyl-L-alanyl-D-glutamyl-meso-2-6-diaminopimeloyl-D-alanyl-D-alanine ⇌ UDP + Undecaprenyl-diphospho-N-acetylmuramoyl--N-acetylglucosamine-L-ala-D-glu-meso-2-6-diaminopimeloyl-D-ala-D-ala  (cytosol)
   Genes: 1598_._319_._peg_._2003

6. UDP-N-acetyl-D-glucosamine:N-acetyl-alpha-D-muramyl(oyl-L-Ala-gamma-D-Glu-L-Lys-D-Ala-D-Ala)-diphosphoundecaprenol 4-beta-N-acetylglucosaminlytransferase (rxn03933_c), EC 2.4.1.227
   UDP-N-acetylglucosamine + MurAc(oyl-L-Ala-D-gamma-Glu-L-Lys-D-Ala-D-Ala)-diphospho- undecaprenol ⇌ UDP + Undecaprenyl-diphospho-N-acetylmuramoyl-(N-acetylglucosamine)-L-alanyl-gamma-D-glutamyl-L-lysyl-D-alanyl-D-alanine  (cytosol)
   Genes: 1598_._319_._peg_._2003

7. Undecaprenyl-diphospho-N-acetylmuramoyl-(N-acetylglucosamine)-L-alanyl-gamma-D-glutamyl-L-lysyl-D-alanyl-D-alanine:ammonia ligase (ADP-forming) (rxn03407_c), EC 6.3.5.-
   ATP + NH3 + Undecaprenyl-diphospho-N-acetylmuramoyl-(N-acetylglucosamine)-L-alanyl-gamma-D-glutamyl-L-lysyl-D-alanyl-D-alanine → ADP + Phosphate + H+ + Undecaprenyl-diphospho-N-acetylmuramoyl-(N-acetylglucosamine)-L-alanyl-D-isoglutaminyl-L-lysyl-D-alanyl-D-alanine  (cytosol)
   Genes: 1598_._319_._peg_._1804